Cardiolipin Biosynthesis CL(18:1(9Z)/20:3(11Z,14Z,17Z)/22:5(4Z,7Z,10Z,13Z,16Z)/16:1(9Z)) (SMP0215495)

Organism: Homo sapiens
Category: Metabolite Pathway / Metabolic

Description:
Cardiolipin (CL) is an important component of the inner mitochondrial membrane where it constitutes about 20% of the total lipid composition. It is essential for the optimal function of numerous enzymes that are involved in mitochondrial energy metabolism (Wikipedia). Cardiolipin biosynthesis occurs mainly in the mitochondria, but there also exists an alternative synthesis route for CDP-diacylglycerol that takes place in the endoplasmic reticulum. This second route may supplement this pathway. All membrane-localized enzymes are coloured dark green in the image. First, dihydroxyacetone phosphate (or glycerone phosphate) from glycolysis is used by the cytosolic enzyme glycerol-3-phosphate dehydrogenase [NAD(+)] to synthesize sn-glycerol 3-phosphate. Second, the mitochondrial outer membrane enzyme glycerol-3-phosphate acyltransferase esterifies an acyl-group to the sn-1 position of sn-glycerol 3-phosphate to form 1-acyl-sn-glycerol 3-phosphate (lysophosphatidic acid or LPA). Third, the enzyme 1-acyl-sn-glycerol-3-phosphate acyltransferase converts LPA into phosphatidic acid (PA or 1,2-diacyl-sn-glycerol 3-phosphate) by esterifying an acyl-group to the sn-2 position of the glycerol backbone. PA is then transferred to the inner mitochondrial membrane to continue cardiolipin synthesis. Fourth, magnesium-dependent phosphatidate cytidylyltransferase catalyzes the conversion of PA into CDP-diacylglycerol. Fifth, CDP-diacylglycerol--glycerol-3-phosphate 3-phosphatidyltransferase synthesizes phosphatidylglycerophosphate (PGP). Sixth, phosphatidylglycerophosphatase and protein-tyrosine phosphatase dephosphorylates PGP to form phosphatidylglycerol (PG). Last, cardiolipin synthase catalyzes the synthesis of cardiolipin by transferring a phosphatidyl group from a second CDP-diacylglycerol to PG. It requires a divalent metal cation cofactor.

Reactions among these elements:
1. Dihydroxyacetone phosphate + NADH => Glycerol 3-phosphate + NAD; catalysed by Glycerol-3-phosphate dehydrogenase [NAD(+)], cytoplasmic (GPD1)
2. Oleoyl-CoA + Glycerol 3-phosphate => Coenzyme A + LysoPA(18:1(9Z)/0:0); catalysed by Glycerol-3-phosphate acyltransferase (GPAM), glycerol-3-phosphate acyltransferase

Proteins:
Glycerol-3-phosphate dehydrogenase [NAD(+)], cytoplasmic (GPD1, P21695); 1-Acyl-sn-glycerol-3-phosphate acyltransferase epsilon (AGPAT5, Q9NUQ2); Phosphatidate cytidylyltransferase 2 (CDS2, O95674); CDP-diacylglycerol--glycerol-3-phosphate 3-phosphatidyltransferase, mitochondrial (PGS1, Q32NB8); Phosphatidylglycerophosphatase and protein-tyrosine phosphatase 1 (PTPMT1, Q8WUK0); Cardiolipin synthase (CRLS1, Q9UJA2); Glycerol-3-phosphate acyltransferase

Genes in the diagram:
GPAM

Metabolites:
CDP-DG(22:5(4Z,7Z,10Z,13Z,16Z)/16:1(9Z)); Coenzyme A; Cytidine monophosphate; Cytidine triphosphate; Dihydroxyacetone phosphate; Eicosatrienoyl-CoA; Glycerol 3-phosphate; Hydrogen Ion; LysoPA(18:1(9Z)/0:0); NAD; NADH; Oleoyl-CoA; PG(16:0/16:0); Phosphate; Pyrophosphate; Water

References:
PMID 16678169, PMID 21173190, PMID 22409430, PMID 16460752, PMID 24549054, PMID 7772607, PMID 14702039, PMID 17974005